One subsystem of AGORA2 Salmonella enterica subsp enterica serovar Enteritidis str 648900 1 16, a genome-scale metabolic model of Salmonella enterica subsp enterica serovar Enteritidis str 648900 1 16, version 2.01: 13 reactions and 14 genes.

1. adenylsuccinate lyase, EC 4.3.2.2
   N6-(1,2-Dicarboxyethyl)-AMP <=> AMP + Fumarate  (cytosol)
   Genes: (WP_000423759.1 or SEEE0116_RS39995) or (WP_000423759.1 or SEEE0116_RS39995)

2. adenylosuccinate lyase, EC 4.3.2.2
   (S)-2-[5-Amino-1-(5-phospho-D-ribosyl)imidazole-4-carboxamido]succinate <=> 5-Amino-1-(5-Phospho-D-ribosyl)imidazole-4-carboxamide + Fumarate  (cytosol)
   Genes: (WP_000423759.1 or SEEE0116_RS39995) or (WP_000423759.1 or SEEE0116_RS39995)

3. Phosphoribosylaminoimidazolecarboxamide Formyltransferase, EC 2.1.2.3
   10-Formyltetrahydrofolate + 5-Amino-1-(5-Phospho-D-ribosyl)imidazole-4-carboxamide <=> 5-Formamido-1-(5-phospho-D-ribosyl)imidazole-4-carboxamide + 5,6,7,8-Tetrahydrofolate  (cytosol)
   Genes: 984222.3.3354_12.peg

4. IMP Cyclohydrolase, EC 2.1.2.3, 3.5.4.10
   H2O + IMP <=> 5-Formamido-1-(5-phospho-D-ribosyl)imidazole-4-carboxamide  (cytosol)
   Genes: 984222.3.3354_12.peg

5. Glutamine Phosphoribosyldiphosphate Amidotransferase, EC 2.4.2.14
   L-glutamine + H2O + 5-Phospho-alpha-D-ribose 1-diphosphate => L-glutamate + Diphosphate + 5-Phospho-beta-D-ribosylamine  (cytosol)
   Genes: 984222.3.930.peg

6. phosphoribosylglycinamide synthetase, EC 6.3.4.13
   ATP + Glycine + 5-Phospho-beta-D-ribosylamine => ADP + N1-(5-Phospho-D-ribosyl)glycinamide + H+ + phosphate  (cytosol)
   Genes: 984222.3.3355.peg

7. phosphoribosylglycinamide formyltransferase, irreversible, EC 2.1.2.2
   10-Formyltetrahydrofolate + N1-(5-Phospho-D-ribosyl)glycinamide => N2-Formyl-N1-(5-phospho-D-ribosyl)glycinamide + H+ + 5,6,7,8-Tetrahydrofolate  (cytosol)
   Genes: 984222.3.4285_3.peg or 984222.3.794_4.peg

8. Phosphoribosylformylglycinamidine Synthase, EC 6.3.5.3
   ATP + N2-Formyl-N1-(5-phospho-D-ribosyl)glycinamide + L-glutamine + H2O => ADP + 2-(Formamido)-N1-(5-phospho-D-ribosyl)acetamidine + L-glutamate + H+ + phosphate  (cytosol)
   Genes: 984222.3.218_5_6.peg or 984222.3.218_5_6.peg

9. phosphoribosylaminoimidazole synthase, EC 6.3.3.1
   ATP + 2-(Formamido)-N1-(5-phospho-D-ribosyl)acetamidine => ADP + 5-amino-1-(5-phospho-D-ribosyl)imidazole + 2 H+ + phosphate  (cytosol)
   Genes: 984222.3.4284_8.peg

10. Phosphoribosylaminoimidazole carboxylase, EC 4.1.1.21
   5-amino-1-(5-phospho-D-ribosyl)imidazole + ATP + Bicarbonate => 5-amino-1-(5-phospho-D-ribosyl)imidazole-4-carboxylate + ADP + H+ + phosphate  (cytosol)
   Genes: 984222.3.2234_15.peg

11. phosphoribosylaminoimidazolesuccinocarboxamide synthase, EC 6.3.2.6
   5-amino-1-(5-phospho-D-ribosyl)imidazole-4-carboxylate + L-aspartate + ATP => (S)-2-[5-Amino-1-(5-phospho-D-ribosyl)imidazole-4-carboxamido]succinate + ADP + H+ + phosphate  (cytosol)
   Genes: 984222.3.4269_10.peg

12. GAR transformylase-T, EC 2.1.2.-
   ATP + Formate + N1-(5-Phospho-D-ribosyl)glycinamide => ADP + N2-Formyl-N1-(5-phospho-D-ribosyl)glycinamide + H+ + phosphate  (cytosol)
   Genes: SEEE0116_RS28530 or WP_000173418.1

13. Insosine Kinase, EC 2.7.1.73
   ATP + Inosine => ADP + H+ + IMP  (cytosol)
   Genes: SEEE0116_RS31555

Subsystem: Purine synthesis